Gut microbiome atlas model msp_0897: Reactions with no subsystem (part 2 of 2)
Organism: Candidatus Gastranaerophilales sp3 (metagenomic species pangenome msp_0897)
332 reactions.

157. Undecaprenyl-diphospho-N-acetylmuramoyl-(N-acetylglucosamine)- (rxn03409), EC 6.3.1.2
   ATP + NH3 + Undecaprenyl-diphospho-N-acetylmuramoyl--N-acetylglucosamine-L-ala-D-glu-meso-2-6-diaminopimeloyl-D-ala-D-ala -> ADP + Phosphate + H+ + Undecaprenyl-diphospho-N-acetylmuramoyl-(N-acetylglucosamine)-L-alanyl-D-glutaminyl-meso-2,6-diaminopimeloyl-D-alanyl-D-alanine  (cytosol)

158. rxn03548, EC 1.1.1.1
   trans-3-Chloro-2-propene-1-ol -> 2 H+ + 3-Chloroallyl aldehyde  (cytosol)

159. rxn03549, EC 1.1.1.1
   cis-3-Chloro-2-propene-1-ol -> 2 H+ + 3-Chloroallyl aldehyde  (cytosol)

160. trans-hexaprenyltranstransferase (rxn03891), EC 2.5.1.30
   Isopentenyldiphosphate + all-trans-Hexaprenyl diphosphate -> PPi + all-trans-Heptaprenyl diphosphate  (cytosol)

161. rxn12008, EC 2.5.1.-
   Isopentenyldiphosphate + all-trans-Heptaprenyl diphosphate -> PPi + Farnesylfarnesylgeraniol  (cytosol)

162. (E)-octaprenyl-diphosphate:isopentenyl-diphosphate (rxn05028), EC 2.5.1.11
   Isopentenyldiphosphate + Farnesylfarnesylgeraniol -> PPi + Solanesyl diphosphate  (cytosol)

163. (E)-nonaprenyl-diphosphate:isopentenyl-diphosphatenonaprenyltranstransferase (rxn14012), EC 2.5.1.-
   Isopentenyldiphosphate + Solanesyl diphosphate -> PPi + all trans Decaprenyl diphosphate  (cytosol)

164. di-trans,poly-cis-decaprenyl-diphosphate:isopentenyl-diphosphate (rxn05030), EC 2.5.1.31
   Isopentenyldiphosphate + all trans Decaprenyl diphosphate -> PPi + Bactoprenyl diphosphate  (cytosol)

165. murein polymerizing transglycosylase 2 (three linked units) (rxn08958)
   Undecaprenyl-diphospho-N-acetylmuramoyl--N-acetylglucosamine-L-ala-D-glu-meso-2-6-diaminopimeloyl-D-ala-D-ala + two linked disacharide pentapeptide murein units (uncrosslinked, middle of chain) <-> Bactoprenyl diphosphate + three linked disacharide pentapeptide murein units (uncrosslinked, middle of chain)  (cytosol)

166. murein crosslinking transpeptidase 1A:(A2pm->D-ala) (periplasm) (rxn08889)
   three linked disacharide pentapeptide murein units (uncrosslinked, middle of chain) <-> 2 D-Alanine + three disacharide linked murein units (pentapeptide crosslinked tetrapeptide (A2pm->D-ala) tetrapeptide corsslinked tetrapeptide (A2pm->D-ala)) (middle of chain)  (cytosol)

167. murein D,D-carboxypeptidase (murein5px4p) (periplasm) (rxn08890), EC 3.4.16.4
   H2O + two disacharide linked murein units, pentapeptide crosslinked tetrapeptide (A2pm->D-ala) (middle of chain) <-> D-Alanine + two disacharide linked murein units, tetrapeptide corsslinked tetrapeptide (A2pm->D-ala) (middle of chain)  (cytosol)

168. murein D,D-carboxypeptidase (murein5px4px4p) (periplasm) (rxn08891), EC 3.4.16.4
   H2O + three disacharide linked murein units (pentapeptide crosslinked tetrapeptide (A2pm->D-ala) tetrapeptide corsslinked tetrapeptide (A2pm->D-ala)) (middle of chain) <-> D-Alanine + three disacharide linked murein units (tetrapeptide crosslinked tetrapeptide (A2pm->D-ala) & tetrapeptide corsslinked tetrapeptide (A2pm->D-ala)) (middle of chain)  (cytosol)

169. murein D,D-carboxypeptidase (murein5p5p) (periplasm) (rxn08892), EC 3.4.16.4
   H2O + two linked disacharide pentapeptide murein units (uncrosslinked, middle of chain) <-> D-Alanine + two linked disacharide pentapeptide and tetrapeptide murein units (uncrosslinked, middle of chain)  (cytosol)

170. murein D,D-carboxypeptidase (murein5p4p) (periplasm) (rxn08893), EC 3.4.16.4
   H2O + two linked disacharide pentapeptide and tetrapeptide murein units (uncrosslinked, middle of chain) <-> D-Alanine + two linked disacharide tetrapeptide murein units (uncrosslinked, middle of chain)  (cytosol)

171. murein D,D-carboxypeptidase (murein5p3p) (periplasm) (rxn08894), EC 3.4.16.4
   H2O + two linked disacharide pentapeptide and tripeptide murein units (uncrosslinked, middle of chain) <-> D-Alanine + two linked disacharide tetrapeptide and tripeptide murein units (uncrosslinked, middle of chain)  (cytosol)

172. murein L,D-carboxypeptidase (murein4p4p) (periplasm) (rxn08927), EC 3.4.17.13
   H2O + two linked disacharide tetrapeptide murein units (uncrosslinked, middle of chain) <-> D-Alanine + two linked disacharide tetrapeptide and tripeptide murein units (uncrosslinked, middle of chain)  (cytosol)

173. murein L,D-carboxypeptidase (murein4p3p) (periplasm) (rxn08929), EC 3.4.17.13
   H2O + two linked disacharide tetrapeptide and tripeptide murein units (uncrosslinked, middle of chain) <-> D-Alanine + two linked disacharide tripeptide murein units (uncrosslinked, middle of chain)  (cytosol)

174. murein D,D-endopeptidase (murein5px4p) (periplasm) (rxn08897)
   H2O + two disacharide linked murein units, pentapeptide crosslinked tetrapeptide (A2pm->D-ala) (middle of chain) <-> two linked disacharide pentapeptide and tetrapeptide murein units (uncrosslinked, middle of chain)  (cytosol)

175. ATP:5-dehydro-2-deoxy-D-gluconate 6-phosphotransferase (rxn03932), EC 2.7.1.92
   ATP + DKH <-> ADP + DKHP  (cytosol)

176. rxn04286
   dTDP-4-oxo-6-deoxy-D-glucose <-> dTDP-3-oxo-6-deoxy-D-glucose  (cytosol)

177. L-iditol:NAD+ 2-oxidoreductase (rxn04943), EC 1.1.1.14
   NADH + H+ + L-Sorbose -> NAD + L-Iditol  (cytosol)

178. 5'-ribonucleotide phosphohydrolase (rxn05050), EC 3.1.3.5
   H2O + 5'-Ribonucleotide -> Phosphate + H+ + Ribonucleoside  (cytosol)

179. FACOAL140(ISO) (rxn05247), EC 6.2.1.3
   ATP + CoA + H+ + fa1 -> PPi + AMP + fa1coa  (cytosol)

180. FACOAL150(anteiso) (rxn05248), EC 6.2.1.3
   ATP + CoA + H+ + fa4 -> PPi + AMP + fa4coa  (cytosol)

181. FACOAL150(ISO) (rxn05249), EC 6.2.1.3
   ATP + CoA + H+ + fa3 -> PPi + AMP + fa3coa  (cytosol)

182. FACOAL160(ISO) (rxn05250), EC 6.2.1.3
   ATP + CoA + H+ + fa6 -> PPi + AMP + fa6coa  (cytosol)

183. FACOAL170(anteiso) (rxn05251), EC 6.2.1.3
   ATP + CoA + H+ + fa12 -> PPi + AMP + fa12coa  (cytosol)

184. FACOAL170(ISO) (rxn05252), EC 6.2.1.3
   ATP + CoA + H+ + fa11 -> PPi + AMP + fa11coa  (cytosol)

185. cysteine synthase (Thiosulfate) (rxn05733), EC 4.2.99.8, 2.5.1.47, 2.5.1.49
   H2S2O3 + O-Acetyl-L-serine + trdrd -> Acetate + Sulfite + L-Cysteine + trdox  (cytosol)

186. thiazole phosphate synthesis (xylulose 5-phosphate), yeast-specific (rxn09631)
   Glycine + H+ + L-Cysteine + D-Xylulose5-phosphate + O-Acetyl-L-homoserine -> 3 H2O + CO2 + NH3 + Pyruvate + Acetate + GABA + 4-Methyl-5--2-phosphoethyl-thiazole  (cytosol)

187. Chloride:hydrogen-peroxide oxidoreductase (rxn05762), EC 1.11.1.10
   H2O2 + 2 Cl- + 2 RH <-> 2 H2O + 2 RCl  (cytosol)

188. chloride:hydrogen-peroxide oxidoreductase (rxn13963), EC 1.11.1.10
   H2O2 + Cl- + RH <-> 2 H2O + RCl  (cytosol)

189. Acyl phosphate phosphohydrolase (rxn05854), EC 3.6.1.7
   H2O + Acyl phosphate -> Phosphate + Carboxylic acid + 2 H+  (cytosol)

190. Secondary_alcohol:NAD+ oxidoreductase (rxn05872), EC 1.1.1.1
   NADH + H+ + Ketone -> NAD + Secondary alcohol  (cytosol)

191. Orthophosphoric-monoester phosphohydrolase (alkaline optimum) (rxn05874), EC 3.1.3.1, 3.1.3.2
   H2O + Phosphate monoester -> Phosphate + Alcohol + H+  (cytosol)

192. Dethiobiotin:sulfur sulfurtransferase (rxn05927), EC 2.8.1.6
   2 S-Adenosyl-L-methionine + S + Dethiobiotin -> 2 L-Methionine + BIOT + 2 5'-Deoxyadenosine  (cytosol)

193. (S)-2-Hydroxy-acid:oxygen 2-oxidoreductase (rxn05979), EC 1.1.3.15
   O2 + (S)-2-Hydroxyacid -> H2O2 + 2-Oxo acid  (cytosol)

194. rxn05778, EC 1.4.1.1, 1.4.1.2, 1.4.1.3, 1.4.1.4, 1.4.1.5, 1.4.1.7, 1.4.1.8, 1.4.1.9, 1.4.1.10, 1.4.1.12, 1.4.1.15, 1.4.1.19, 1.4.1.20
   NADH + NH3 + 2-Oxo acid -> H2O + NAD + alpha-Amino acid  (cytosol)

195. rxn05779, EC 1.4.1.1, 1.4.1.2, 1.4.1.3, 1.4.1.4, 1.4.1.5, 1.4.1.7, 1.4.1.8, 1.4.1.9, 1.4.1.10, 1.4.1.12, 1.4.1.15, 1.4.1.19, 1.4.1.20
   NADPH + NH3 + 2-Oxo acid -> H2O + NADP + alpha-Amino acid  (cytosol)

196. acyl-[acyl-carrier-protein]:NAD+ oxidoreductase (rxn05994), EC 1.3.1.9
   NADH + H+ + trans-2,3-Dehydroacyl-[acyl-carrier protein] -> NAD + Acyl-[acyl-carrier protein]  (cytosol)

197. Acyl-[acyl-carrier protein]:NADP+ oxidoreductase (A-specific) (rxn05995), EC 1.3.1.10, 1.3.1.39
   NADPH + H+ + trans-2,3-Dehydroacyl-[acyl-carrier protein] -> NADP + Acyl-[acyl-carrier protein]  (cytosol)

198. NADH:ubiquinone oxidoreductase (rxn06108), EC 1.6.5.3
   NADH + H+ + Q -> NAD + QH2  (cytosol)

199. ATP:protein-L-histidine N(pi)-phosphotransferase (rxn06197), EC 2.7.13.1
   ADP + H+ + Protein N-pros-phosphohistidine -> ATP + Protein histidine  (cytosol)

200. UDP-N-acetyl-D-glucosamine:phosphatidylinositol (rxn06209), EC 2.4.1.198
   UDP-N-acetylglucosamine + 1-Phosphatidyl-myo-inositol <-> UDP + N-Acetyl-D-glucosaminylphosphatidylinositol  (cytosol)

201. rxn06285, EC 2.1.1.72
   S-Adenosyl-L-methionine + DNA adenine -> S-Adenosyl-homocysteine + H+ + DNA 6-methylaminopurine  (cytosol)

202. uroporphyrinogen methyltransferase (rxn09557), EC 2.1.1.107
   2 S-Adenosyl-L-methionine + UroporphyrinogenIII <-> 2 S-Adenosyl-homocysteine + 4 H+ + Sirohydrochlorin  (cytosol)

203. sirohydrochlorin ferrochelatase (rxn12221)
   Fe2+ + Sirohydrochlorin <-> 2 H+ + Siroheme  (cytosol)

204. tRNA-uridine uracilmutase (rxn06298), EC 5.4.99.12
   tRNA uridine -> tRNA pseudouridine  (cytosol)

205. (3R)-3-Hydroxyacyl-CoA hydro-lyase (rxn06347), EC 4.2.1.17
   (R)-3-Hydroxyacyl-CoA <-> H2O + cis-2,3-Dehydroacyl-CoA  (cytosol)

206. tRNA-guanine:queuine tRNA-ribosyltransferase (rxn06485), EC 2.4.2.29
   Base Q + tRNA guanine -> H+ + Guanine + tRNA queuine  (cytosol)

207. Monoamide of a dicarboxylic acid amidohydrolase (rxn06489), EC 3.5.1.3
   H2O + Monoamide of a dicarboxylic acid -> NH3 + Dicarboxylate  (cytosol)

208. GDP-L-fucose:beta-D-galactosyl-R 2-fucosyltransferase (rxn06581), EC 2.4.1.69
   GDP-L-fucose + beta-D-Galactosyl-R <-> GDP + alpha-L-Fucosyl-1,2-beta-D-galactosyl-R  (cytosol)

209. S-(2-Hydroxyacyl)glutathione hydrolase (rxn06584), EC 3.1.2.6
   H2O + S-(2-Hydroxyacyl)glutathione -> GSH + 2-Hydroxy carboxylate  (cytosol)

210. Aminoacyl-tRNA aminoacylhydrolase (rxn06624), EC 3.1.1.29
   H2O + N-Substituted aminoacyl-tRNA -> H+ + tRNA + N-Substituted amino acid  (cytosol)

211. 2'-Deoxyribonucleoside diphosphate:oxidized-thioredoxin (rxn06641), EC 1.17.4.1
   trdrd + Ribonucleoside diphosphate -> H2O + 2'-Deoxyribonucleoside diphosphate + trdox  (cytosol)

212. 2'-Deoxyribonucleoside triphosphate:oxydized-thioredoxin (rxn06648), EC 1.17.4.2
   Ribonucleoside triphosphate + trdrd -> H2O + 2'-Deoxyribonucleoside triphosphate + trdox  (cytosol)

213. rxn06889, EC 1.1.1.1
   cis-3-Chloro-2-propene-1-ol -> 2 H+ + cis-3-Chloroallyl aldehyde  (cytosol)

214. Formyl-L-methionyl peptide amidohydrolase (rxn06947), EC 3.5.1.88
   H2O + Formyl-L-methionyl peptide <-> Formate + H+ + Methionyl peptide  (cytosol)

215. rubredoxin:superoxide oxidoreductase (rxn06958), EC 1.15.1.2
   2 H+ + O2- + Reduced rubredoxin <-> H2O2 + Oxidized rubredoxin  (cytosol)

216. rxn07056, EC 3.5.1.1, 3.5.1.2, 3.5.1.3, 3.5.1.4, 3.5.1.5, 3.5.1.6, 3.5.1.12, 3.5.1.19, 3.5.1.20, 3.5.1.29, 3.5.1.30, 3.5.1.35, 3.5.1.38, 3.5.1.42, 3.5.1.43, 3.5.1.44
   H2O + Amide -> NH3 + Carboxylic acid  (cytosol)

217. rxn07846, EC 4.6.1.-
   2 GTP <-> 2 PPi + cdiGMP  (cytosol)

218. 3-oxoacyl-[acyl-carrier-protein] reductase (n-C12:1) (rxn07987), EC 1.1.1.100
   NADPH + H+ + 3-oxo-cis-dodec-5-enoyl-[acyl-carrier protein] -> NADP + (R)-3-hydroxy-cis-dodec-5-enoyl-[acyl-carrier protein]  (cytosol)

219. 3-oxoacyl-[acyl-carrier-protein] reductase (n-C14:1) (rxn07989), EC 1.1.1.100
   NADPH + H+ + 3-oxo-cis-myristol-7-eoyl-[acyl-carrier protein] -> NADP + (R)-3-hydroxy-cis-myristol-7-eoyl-[acyl-carrier protein]  (cytosol)

220. 3-oxoacyl-[acyl-carrier-protein] reductase (n-C16:1) (rxn07991), EC 1.1.1.100
   NADPH + H+ + 3-oxo-cis-palm-9-eoyl-[acyl-carrier protein] -> NADP + (R)-3-hydroxy-cis-palm-9-eoyl-[acyl-carrier protein]  (cytosol)

221. 3-oxoacyl-[acyl-carrier-protein] reductase (n-C18:0) (rxn07992), EC 1.1.1.100
   NADPH + H+ + 3-Oxooctadecanoyl-[acyl-carrier protein] -> NADP + R-3-Hydroxyoctadecanoyl-acyl-carrierprotein-  (cytosol)

222. 3-oxoacyl-[acyl-carrier-protein] reductase (n-C18:1) (rxn07993), EC 1.1.1.100
   NADPH + H+ + 3-oxo-cis-vacc-11-enoyl-[acyl-carrier protein] -> NADP + (R)-3-hydroxy-cis-vacc-11-enoyl-[acyl-carrier protein]  (cytosol)

223. 3-oxoacyl-[acyl-carrier-protein] reductase (n-C4:0) (rxn07994), EC 1.1.1.100
   NADPH + H+ + Acetoacetyl-ACP -> NADP + (R)-3-Hydroxyacyl-[acyl-carrier protein]  (cytosol)

224. Amylomaltase (maltohexaose) (rxn08129), EC 2.4.1.25
   Maltose + Maltohexaose <-> D-Glucose + Maltoheptaose  (cytosol)

225. Glucokinase (rxn09502), EC 2.7.1.2
   ATP + D-Glucose -> ADP + beta-D-Glucose 6-phosphate  (cytosol)

226. 4-amino-2-methyl-5-phosphomethylpyrimidine synthetase (rxn08131)
   H2O + NAD + AIR -> NADH + 2 Formate + 4 H+ + 4-Amino-5-phosphomethyl-2-methylpyrimidine  (cytosol)

227. Biotin synthase (rxn08180), EC 2.8.1.6
   S-Adenosyl-L-methionine + S + Dethiobiotin -> L-Methionine + H+ + BIOT + 5'-Deoxyadenosine  (cytosol)

228. diacylglycerol kinase (n-C12:0) (rxn08294), EC 2.7.1.107
   ATP + 1,2-Diacyl-sn-glycerol didodecanoyl -> ADP + 1,2-didodecanoyl-sn-glycerol 3-phosphate  (cytosol)

229. diacylglycerol kinase (n-C14:0) (rxn08295), EC 2.7.1.107
   ATP + 1,2-Diacyl-sn-glycerol ditetradecanoyl -> ADP + 1,2-ditetradecanoyl-sn-glycerol 3-phosphate  (cytosol)

230. diacylglycerol kinase (n-C14:1) (rxn08296), EC 2.7.1.107
   ATP + 1,2-Diacyl-sn-glycerol ditetradec-7-enoyl -> ADP + 1,2-ditetradec-7-enoyl-sn-glycerol 3-phosphate  (cytosol)

231. diacylglycerol kinase (n-C16:0) (rxn08297), EC 2.7.1.107
   ATP + 1,2-Diacyl-sn-glycerol dihexadecanoyl -> ADP + 1,2-dihexadecanoyl-sn-glycerol 3-phosphate  (cytosol)

232. diacylglycerol kinase (n-C16:1) (rxn08298), EC 2.7.1.107
   ATP + 1,2-Diacyl-sn-glycerol dihexadec-9-enoyl -> ADP + 1,2-dihexadec-9-enoyl-sn-glycerol 3-phosphate  (cytosol)

233. diacylglycerol kinase (n-C18:0) (rxn08299), EC 2.7.1.107
   ATP + 1,2-Diacyl-sn-glycerol dioctadecanoyl -> ADP + 1,2-dioctadecanoyl-sn-glycerol 3-phosphate  (cytosol)

234. diacylglycerol kinase (n-C18:1) (rxn08300), EC 2.7.1.107
   ATP + 1,2-Diacyl-sn-glycerol dioctadec-11-enoyl -> ADP + 1,2-dioctadec-11-enoyl-sn-glycerol 3-phosphate  (cytosol)

235. enoyl-[acyl-carrier-protein] reductase (NADH) (n-C12:1) (rxn08386), EC 1.3.1.9
   NADH + H+ + trans-3-cis-5-dodecenoyl-[acyl-carrier protein] -> NAD + cis-dodec-5-enoyl-[acyl-carrier protein]  (cytosol)

236. enoyl-[acyl-carrier-protein] reductase (NADPH) (n-C12:1) (rxn08387), EC 1.3.1.10
   NADPH + H+ + trans-3-cis-5-dodecenoyl-[acyl-carrier protein] -> NADP + cis-dodec-5-enoyl-[acyl-carrier protein]  (cytosol)

237. enoyl-[acyl-carrier-protein] reductase (NADH) (n-C14:1) (rxn08390), EC 1.3.1.9
   NADH + H+ + trans-3-cis-7-myristoleoyl-[acyl-carrier protein] -> NAD + Tetradecenoyl-ACP  (cytosol)

238. enoyl-[acyl-carrier-protein] reductase (NADPH) (n-C14:1) (rxn08391), EC 1.3.1.10
   NADPH + H+ + trans-3-cis-7-myristoleoyl-[acyl-carrier protein] -> NADP + Tetradecenoyl-ACP  (cytosol)

239. enoyl-[acyl-carrier-protein] reductase (NADH) (n-C16:1) (rxn08394), EC 1.3.1.9
   NADH + H+ + trans-3-cis-9-palmitoleoyl-[acyl-carrier protein] -> NAD + Hexadecenoyl-ACP  (cytosol)

240. enoyl-[acyl-carrier-protein] reductase (NADPH) (n-C16:1) (rxn08395), EC 1.3.1.10
   NADPH + H+ + trans-3-cis-9-palmitoleoyl-[acyl-carrier protein] -> NADP + Hexadecenoyl-ACP  (cytosol)

241. enoyl-[acyl-carrier-protein] reductase (NADH) (n-C18:0) (rxn08396), EC 1.3.1.9
   NADH + H+ + trans-octadec-2-enoyl-[acyl-carrier protein] -> NAD + Octadecanoyl-ACP  (cytosol)

242. enoyl-[acyl-carrier-protein] reductase (NADPH) (n-C18:0) (rxn08397), EC 1.3.1.10
   NADPH + H+ + trans-octadec-2-enoyl-[acyl-carrier protein] -> NADP + Octadecanoyl-ACP  (cytosol)

243. enoyl-[acyl-carrier-protein] reductase (NADH) (n-C18:1) (rxn08398), EC 1.3.1.9
   NADH + H+ + trans-3-cis-11-vacceoyl-[acyl-carrier protein] -> NAD + Octadecenoyl-ACP  (cytosol)

244. enoyl-[acyl-carrier-protein] reductase (NADPH) (n-C18:1) (rxn08399), EC 1.3.1.10
   NADPH + H+ + trans-3-cis-11-vacceoyl-[acyl-carrier protein] -> NADP + Octadecenoyl-ACP  (cytosol)

245. 3-hydroxyacyl-CoA dehydratase (3-hydroxyoctadecanoyl-CoA) (rxn08413), EC 4.2.1.17
   H2O + (2E)-Octadecenoyl-CoA -> (S)-3-Hydroxyoctadecanoyl-CoA  (cytosol)

246. fatty-acid-CoA ligase (decanoate transport via vectoral Co-A coupling) (rxn08448), EC 6.2.1.3
   ATP + CoA + H+ + Decanoate -> PPi + AMP + Decanoyl-CoA  (cytosol)

247. fatty-acid-CoA ligase (dodecanoate transport via vectoral Co-A coupling) (rxn08449), EC 6.2.1.3
   ATP + CoA + H+ + ddca -> PPi + AMP + Lauroyl-CoA  (cytosol)

248. fatty-acid-CoA ligase (tetradecenoate transport via vectoral Co-A coupling) (rxn08451), EC 6.2.1.3
   ATP + CoA + H+ + tetradecenoate -> PPi + AMP + Tetradecenoyl-CoA  (cytosol)

249. fatty-acid-CoA ligase (hexadecenoate transport via vectoral Co-A coupling) (rxn08453), EC 6.2.1.3
   ATP + CoA + H+ + hexadecenoate -> PPi + AMP + Hexadecenoyl-CoA  (cytosol)

250. fatty-acid-CoA ligase (octadecanoate transport via vectoral Co-A coupling) (rxn08454), EC 6.2.1.3
   ATP + CoA + H+ + ocdca -> PPi + AMP + strcoa  (cytosol)

251. fatty-acid-CoA ligase (octadecenoate transport via vectoral Co-A coupling) (rxn08455), EC 6.2.1.3
   ATP + CoA + H+ + octadecenoate -> PPi + AMP + Octadecenoyl-CoA  (cytosol)

252. fatty-acid-CoA ligase (hexanoate transport via vectoral Co-A coupling) (rxn08456), EC 6.2.1.3
   ATP + CoA + H+ + Hexanoate -> PPi + AMP + Hexanoyl-CoA  (cytosol)

253. fatty-acid-CoA ligase (octanoate transport via vectoral Co-A coupling) (rxn08457), EC 6.2.1.3
   ATP + CoA + H+ + octanoate -> PPi + AMP + Octanoyl-CoA  (cytosol)

254. Glycerophosphodiester phosphodiesterase (Glycerophosphoserine) (rxn08668), EC 3.1.4.46
   H2O + Glycerophosphoserine -> L-Serine + Glycerol-3-phosphate  (cytosol)

255. Glycerophosphodiester phosphodiesterase (Glycerophosphoglycerol) (rxn08669), EC 3.1.4.46
   H2O + Glycerophosphoglycerol -> Glycerol-3-phosphate + Glycerol  (cytosol)

256. heptosyltransferase IV (LPS core synthesis) (rxn08713), EC 2.4.1.56
   ADP-L-glycero-D-manno-heptose + glucosyl-glucosyl-galactosyl-glucosyl-inner core oligosaccharide lipid A <-> ADP + core oligosaccharide lipid A  (cytosol)

257. Lysyl-tRNA synthetase (rxn08857), EC 6.1.1.6
   ATP + L-Lysine + H+ + tRNA(Lys) -> PPi + AMP + L-Lysine-tRNA (Lys)  (cytosol)

258. murein L,D-carboxypeptidase (murein5px4p) (periplasm) (rxn08926), EC 3.4.17.13
   H2O + two disacharide linked murein units, pentapeptide crosslinked tetrapeptide (A2pm->D-ala) (middle of chain) <-> Ala-Ala + two disacharide linked murein units, tripeptide crosslinked tetrapeptide (A2pm->D-ala) (middle of chain)  (cytosol)

259. murein L,D-carboxypeptidase (murein5p5p) (periplasm) (rxn08928), EC 3.4.17.13
   H2O + two linked disacharide pentapeptide murein units (uncrosslinked, middle of chain) <-> Ala-Ala + two linked disacharide pentapeptide and tripeptide murein units (uncrosslinked, middle of chain)  (cytosol)

260. murein L,D-carboxypeptidase (murein5px3p) (periplasm) (rxn08930), EC 3.4.17.13
   H2O + two disacharide linked murein units, pentapeptide corsslinked tripeptide (A2pm->A2pm) (middle of chain) <-> Ala-Ala + two disacharide linked murein units, tripeptide crosslinked tripeptide (A2pm->A2pm) (middle of chain)  (cytosol)

261. 5'-nucleotidase (dIMP) (rxn09010), EC 3.1.3.5
   H2O + dIMP -> Phosphate + H+ + Deoxyinosine  (cytosol)

262. Nucleoside triphosphate tripolyhydrolase (rxn09016), EC 3.1.5.1
   H2O + GTP -> H+ + Guanosine + Triphosphate  (cytosol)

263. UDP-N-acetyl-D-glucosamine pyrophosphohydrolase (periplasm) (rxn09341), EC 3.6.1.45
   H2O + UDP-N-acetylglucosamine -> UMP + N-Acetyl-D-glucosamine1-phosphate  (cytosol)

264. UDPgalactose pyrophosphohydrolase (rxn09348), EC 3.6.1.45
   H2O + UDP-galactose -> UMP + D-Galactose 1-phosphate  (cytosol)

265. UDP-D-glucuronate pyrophosphohydrolase (periplasm) (rxn09355), EC 3.6.1.45
   H2O + UDPglucuronate -> UMP + D-Glucuronate 1-phosphate  (cytosol)

266. L-sorbitol dehydrogenase (L-sorbose-producing) (rxn09395), EC 1.1.1.14
   NADH + H+ + L-Sorbose -> NAD + D-Gulitol  (cytosol)

267. 1,4-alpha-glucan branching enzyme (rxn09399), EC 2.4.1.18
   Amylose <-> Glycogen  (cytosol)

268. cpd00155 phosphorylase (rxn05740), EC 2.4.1.1
   Phosphate + H+ + Glycogen <-> Glucose-1-phosphate + glycogen(n-1)  (cytosol)

269. glycogen phosphorylase (rxn10363), EC 2.4.1.1
   Phosphate + H+ + branching glycogen <-> Glucose-1-phosphate + glycogen(n-1)branch  (cytosol)

270. glycogen synthase (ADPGlc) (rxn08615), EC 2.4.1.21
   ADPglucose + glycogen(n-1) <-> ADP + Glycogen  (cytosol)

271. 1,4-alpha-glucan branching enzyme (glycogen -> bglycogen) (rxn08605), EC 2.4.1.18
   Glycogen <-> branching glycogen  (cytosol)

272. glutamate-5-semialdehyde dehydrogenase (rxn09412), EC 1.2.1.41
   NADH + L-Glutamyl 5-phosphate <-> NAD + Phosphate + L-Glutamate5-semialdehyde  (cytosol)

273. fatty-acid--CoA ligase (n-C26:0), peroxisomal (rxn09445), EC 6.2.1.3
   ATP + CoA + H+ + hexacosanoate -> PPi + AMP + Hexacosanoyl-CoA  (cytosol)

274. fatty-acid--CoA ligase (n-C24:0), peroxisomal (rxn09446), EC 6.2.1.3
   ATP + CoA + H+ + tetracosanoate -> PPi + AMP + Lignoceroyl-CoA  (cytosol)

275. fatty-acid--CoA ligase (octadecynoate) (rxn09447), EC 6.2.1.3
   ATP + CoA + H+ + octadecynoate -> PPi + AMP + Octadecynoyl-CoA  (cytosol)

276. 3-hydroxyacyl-CoA dehydratase (3-hydroxyhexacosyl-CoA), peroxisomal (rxn09473), EC 4.2.1.17
   H2O + trans-Hexacos-2-enoyl-CoA <-> (S)-3-Hydroxyhexacosyl-CoA  (cytosol)

277. biotin synthase (rxn09531), EC 2.8.1.6
   S + Dethiobiotin -> 2 H+ + BIOT  (cytosol)

278. mevalonate kinase (gtp) (rxn09615), EC 2.7.1.36
   GTP + Mevalonic acid -> GDP + 5-phosphomevalonate  (cytosol)

279. cytosine 5-methyltransferase (rxn09888), EC 2.1.1.37
   S-Adenosyl-L-methionine + Cytosine -> S-Adenosyl-homocysteine + H+ + 5-Methylcytosine  (cytosol)

280. dihydroxy-acid dehydratase (2,3-dihydroxy-3-methylpentanoate) (rxn09889), EC 4.2.1.9
   2,3-Dihydroxy-3-methylvalerate -> H2O + (R)-2-Oxo-3-methylpentanoate  (cytosol)

281. alpha-amylase (rxn09952), EC 3.2.1.1
   Starch <-> Dextrin  (cytosol)

282. fatty-acid--CoA ligase (Iso-C16:1) (rxn10019), EC 6.2.1.3
   ATP + CoA + Fatty acid (Iso-C16:1) -> PPi + AMP + Iso-C16:1 CoA  (cytosol)

283. fatty-acid--CoA ligase (anteiso-C17:1) (rxn10020), EC 6.2.1.3
   ATP + CoA + Fatty acid (Anteiso-C17:1) -> PPi + AMP + Anteiso-C17:1 CoA  (cytosol)

284. fatty-acid--CoA ligase (Iso-C17:1) (rxn10021), EC 6.2.1.3
   ATP + CoA + Fatty acid (Iso-C17:1) -> PPi + AMP + Iso-C17:1 CoA  (cytosol)

285. dCMP deaminase (CMP) (rxn10054), EC 3.5.4.12
   H2O + CMP + H+ -> NH3 + UMP  (cytosol)

286. NAD kinase (GTP) (rxn10056), EC 2.7.1.23
   NAD + GTP -> NADP + GDP  (cytosol)

287. NAD kinase (dGTP) (rxn10058), EC 2.7.1.23
   NAD + dGTP -> NADP + dGDP  (cytosol)

288. NAD kinase (dTTP) (rxn10060), EC 2.7.1.23
   NAD + TTP -> NADP + dTDP  (cytosol)

289. 2,3-diketo-5-methylthio-1-phosphopentane degradation reaction (rxn10075)
   3 H2O + 2,3-diketo5-methylthio-1-phosphopentane -> Phosphate + Formate + 7 H+ + 4-methylthio 2-oxobutyrate  (cytosol)

290. cob(I)alamin adenosyltransferase (rxn10091), EC 2.5.1.17
   H2O + ATP + Cbl <-> Phosphate + PPi + Calomide  (cytosol)

291. Phosphatidylglycerol phosphate phosphatase (Ecoli) (rxn10107), EC 3.1.3.27
   H2O + Phosphatidylglycerophosphate -> Phosphate + H+ + Phospatidylglycerol (Ecoli)  (cytosol)

292. CDP-glycerol:poly(glycerophosphate) glycerophosphotransferase (rxn10192), EC 2.7.8.12
   45 CDPglycerol + N-Acetyl-beta-D-mannosaminyl-1,4-N-acetyl-D- glucosaminyldiphosphoundecaprenol -> 45 CMP + Prenol-45n teichoic acid  (cytosol)

293. isoheptadecanoyl-Diacylglycerol kinase (rxn10253), EC 2.7.1.107
   ATP + 1,2-Diisoheptadecanoyl-sn-glycerol -> ADP + 1,2-diisoheptadecanoyl-sn-glycerol 3-phosphate  (cytosol)

294. anteisoheptadecanoyl-Diacylglycerol kinase (rxn10254), EC 2.7.1.107
   ATP + 1,2-Dianteisoheptadecanoyl-sn-glycerol -> ADP + 1,2-dianteisoheptadecanoyl-sn-glycerol 3-phosphate  (cytosol)

295. isotetradecanoyl-Diacylglycerol kinase (rxn10255), EC 2.7.1.107
   ATP + 1,2-Diisotetradecanoyl-sn-glycerol -> ADP + 1,2-diisotetradecanoyl-sn-glycerol 3-phosphate  (cytosol)

296. isopentadecanoyl-Diacylglycerol kinase (rxn10256), EC 2.7.1.107
   ATP + 1,2-Diisopentadecanoyl-sn-glycerol -> ADP + 1,2-diisopentadecanoyl-sn-glycerol 3-phosphate  (cytosol)

297. anteisopentadecanoyl-Diacylglycerol kinase (rxn10257), EC 2.7.1.107
   ATP + 1,2-Dianteisopentadecanoyl-sn-glycerol -> ADP + 1,2-dianteisopentadecanoyl-sn-glycerol 3-phosphate  (cytosol)

298. isohexadecanoyl-Diacylglycerol kinase (rxn10258), EC 2.7.1.107
   ATP + 1,2-Diisohexadecanoyl-sn-glycerol -> ADP + 1,2-diisohexadecanoyl-sn-glycerol 3-phosphate  (cytosol)

299. palmitoyl-lipoteichoic acid synthesis (n=24), linked, unsubstituted (rxn10289), EC 2.7.8.12
   24 CDPglycerol + Diglucosyl-1,2 dipalmitoylglycerol -> 24 CMP + Palmitoyllipoteichoic acid (n=24), linked, unsubstituted  (cytosol)

300. myristoyl-lipoteichoic acid synthesis (n=24), linked, unsubstituted (rxn10290), EC 2.7.8.12
   24 CDPglycerol + Diglucosyl-1,2 dimyristoylglycerol -> 24 CMP + Myristoyllipoteichoic acid (n=24), linked, unsubstituted  (cytosol)

301. stearoyl-lipoteichoic acid synthesis (n=24), linked, unsubstituted (rxn10291), EC 2.7.8.12
   24 CDPglycerol + Diglucosyl-1,2 distearoylglycerol -> 24 CMP + Stearoyllipoteichoic acid (n=24), linked, unsubstituted  (cytosol)

302. isoheptadecanoyl-lipoteichoic acid synthesis (n=24), linked, unsubstituted (rxn10292), EC 2.7.8.12
   24 CDPglycerol + Diglucosyl-1,2 diisoheptadecanoylglycerol -> 24 CMP + Isoheptadecanoyllipoteichoic acid (n=24), linked, unsubstituted  (cytosol)

303. anteisoheptadecanoyl-lipoteichoic acid synthesis (n=24), linked, unsubstituted (rxn10293), EC 2.7.8.12
   24 CDPglycerol + Diglucosyl-1,2 dianteisoheptadecanoylglycerol -> 24 CMP + Anteisoheptadecanoyllipoteichoic acid (n=24), linked, unsubstituted  (cytosol)

304. isotetradecanoyl-lipoteichoic acid synthesis (n=24), linked, unsubstituted (rxn10294), EC 2.7.8.12
   24 CDPglycerol + Diglucosyl-1,2 diisotetradecanoylglycerol -> 24 CMP + Isotetradecanoyllipoteichoic acid (n=24), linked, unsubstituted  (cytosol)

305. isopentadecanoyl-lipoteichoic acid synthesis (n=24), linked, unsubstituted (rxn10295), EC 2.7.8.12
   24 CDPglycerol + Diglucosyl-1,2 diisopentadecanoylglycerol -> 24 CMP + Isopentadecanoyllipoteichoic acid (n=24), linked, unsubstituted  (cytosol)

306. anteisopentadecanoyl-lipoteichoic acid synthesis (n=24), linked, unsubstituted (rxn10296), EC 2.7.8.12
   24 CDPglycerol + Diglucosyl-1,2 dianteisopentadecanoylglycerol -> 24 CMP + Anteisopentadecanoyllipoteichoic acid (n=24), linked, unsubstituted  (cytosol)

307. isohexadecanoyl-lipoteichoic acid synthesis (n=24), linked, unsubstituted (rxn10297), EC 2.7.8.12
   24 CDPglycerol + Diglucosyl-1,2 diisohexadecanoylglycerol -> 24 CMP + Isohexadecanoyllipoteichoic acid (n=24), linked, unsubstituted  (cytosol)

308. fatty-acid--CoA ligase (Iso-C14:0) (rxn10404), EC 6.2.1.3
   ATP + CoA + H+ + fa1 -> PPi + AMP + Iso-C14:0 CoA  (cytosol)

309. fatty-acid--CoA ligase (anteiso-C15:0) (rxn10405), EC 6.2.1.3
   ATP + CoA + H+ + fa4 -> PPi + AMP + Anteiso-C15:0 CoA  (cytosol)

310. fatty-acid--CoA ligase (Iso-C15:0) (rxn10406), EC 6.2.1.3
   ATP + CoA + H+ + fa3 -> PPi + AMP + Iso-C15:0 CoA  (cytosol)

311. fatty-acid--CoA ligase (Iso-C16:0) (rxn10407), EC 6.2.1.3
   ATP + CoA + H+ + fa6 -> PPi + AMP + Iso-C16:0 CoA  (cytosol)

312. fatty-acid--CoA ligase (anteiso-C17:0) (rxn10408), EC 6.2.1.3
   ATP + CoA + H+ + fa12 -> PPi + AMP + Anteiso-C17:0 CoA  (cytosol)

313. fatty-acid--CoA ligase (Iso-C17:0) (rxn10409), EC 6.2.1.3
   ATP + CoA + H+ + fa11 -> PPi + AMP + Iso-C17:0 CoA  (cytosol)

314. Ferrochelatase (rxn10790)
   Protoporphyrin + Iron(II) mycobactin T <-> Heme + 2 H+ + mycobactin T  (cytosol)

315. ferrochelatase (rxn12218)
   Fe2+ + Protoporphyrin <-> Heme + 2 H+  (cytosol)

316. Mycobactin Fe transfer (rxn10798)
   Iron(II) mycobactin T <-> Fe2+ + mycobactin T  (cytosol)

317. 3-dehydroquinate dehydratase (rxn11213)
   5-Dehydroquinate -> H2O + 5-Dehydroshikimate  (cytosol)

318. Shikimate:NADP+ 5-oxidoreductase (rxn01741), EC 1.1.1.25
   NADPH + H+ + 5-Dehydroshikimate -> NADP + Shikimate  (cytosol)

319. S-Adenosyl-L-methionine:tRNA (guanine-N1-)-methyltransferase (rxn11548), EC 2.1.1.31
   S-Adenosyl-L-methionine + tRNA guanine -> S-Adenosyl-homocysteine + H+ + tRNA containing N1-methylguanine  (cytosol)

320. rxn11599, EC 3.5.2.6
   H2O + Penicillin G -> H+ + Benzylpenicilloic acid  (cytosol)

321. 4-(phosphonooxy)threonine:NAD oxidoreductase (rxn11663), EC 1.1.1.262
   NAD + 4-(Phosphonooxy)-threonine <-> NADH + CO2 + 3-Amino-2-oxopropyl phosphate  (cytosol)

322. adenine phosphoribosyltransferase (rxn12778), EC 2.4.2.7
   PPi + AICAR <-> PRPP + C04051  (cytosol)

323. 3-Hydroxybutyryl-CoA-hydratase (rxn13420)
   H2O + Crotonyl-CoA <-> 3-Hydroxybutyryl-CoA  (cytosol)

324. 3-Hydroxybutyryl-CoA-reductase (rxn13421)
   NAD + 3-Hydroxybutyryl-CoA <-> NADH + H+ + Acetoacetyl-CoA  (cytosol)

325. ferredoxin-NADP reductase (rxn13705), EC 1.18.1.2
   NADP + H+ + ferrodoxin (reduced form 4:2) <-> NADPH + ferrodoxin (oxidized form 4:2)  (cytosol)

326. 4-hydroxybutyrate CoA transferase (rxn13713)
   Butyryl-CoA + 4-Hydroxybutanoate <-> Butyrate + 4-Hydroxybutyryl-CoA  (cytosol)

327. proline oxidase (rxn13741), EC 1.5.1.2
   L-Proline + Ubiquinone-8 -> H+ + 1-Pyrroline-5-carboxylate + Ubiquinol-8  (cytosol)

328. Peptidoglycan subunit synthesis (rxn13936)
   2 Undecaprenyl-diphospho-N-acetylmuramoyl--N-acetylglucosamine-L-ala-D-glu-meso-2-6-diaminopimeloyl-D-ala-D-ala -> 2 H+ + 2 Bactoprenyl diphosphate + two linked disacharide pentapeptide murein units (uncrosslinked, middle of chain)  (cytosol)

329. [enzyme]-S-sulfanylcysteine:tRNA-uridine sulfurtransferase(ATP-hydrolysing) (rxn14132), EC 2.8.1.4
   ATP + tRNA uridine + C15812 <-> PPi + AMP + C15811 + tRNA containing s2U  (cytosol)

330. 3-sulfolactate:NAD+ oxidoreductase (rxn14302), EC 1.1.1.272
   NADH + H+ + 3-Sulfopyruvate <-> NAD + 3-Sulfolactate  (cytosol)

331. S-Adenosyl-L-methionine:protein-L-glutamate O-methyltransferase (rxn06195), EC 2.1.1.80
   S-Adenosyl-L-methionine + Protein glutamate -> S-Adenosyl-homocysteine + Protein glutamate methyl ester  (cytosol)

332. Protein-L-glutamate-O4-methyl-ester acylhydrolase (rxn06196), EC 3.1.1.61
   H2O + Protein glutamate methyl ester <-> H+ + Methanol + Protein glutamate  (cytosol)